GCA_013009555.1 (dienerlab/2026_strain_course): 4-nitrophenol degradation I
Organism: an organism or community that the file does not name
4 reactions and 1 gene.

reaction | equation | compartment | EC | gene rule | PMID
rxn03551_c0: 4-Hydroxymuconic-semialdehyde:NAD+ oxidoreductase | H2O + NAD + 4-Hydroxymuconic semialdehyde -> 2 H+ + NADH + Maleylacetate | cytosol | 1.2.1.61 | CP046176_1_517 | -
rxn02141_c0: 3-oxoadipate:NAD+ oxidoreductase | H+ + NADH + Maleylacetate -> NAD + 3-Oxoadipate | cytosol | 1.3.1.32 | CP046176_1_517 | -
rxn02142_c0: 3-oxoadipate:NADP+ oxidoreductase | H+ + NADPH + Maleylacetate -> NADP + 3-Oxoadipate | cytosol | 1.3.1.32 | CP046176_1_517 | -
rxn16086_c0: maleylacetate reductase | H+ + NADH + 5-Methylmaleylacetate -> NAD + 2-Methyl-3-oxoadipate | cytosol | 1.3.1.32 | CP046176_1_517 | -